One subsystem of AGORA2 Staphylococcus aureus subsp aureus CIG1057, a genome-scale metabolic model of Staphylococcus aureus subsp aureus CIG1057, version 2.01: 5 reactions and 7 genes.

- Acetoacetate + ATP + CoA -> Acetoacetyl-CoA + AMP + Diphosphate in the cytosol. Acetoacetyl Coenzyme A:Acetate Coa-Transferase (EC 6.2.1.16), encoded by (SACIG1057_RS08215 or SACIG1057_RS09870 or SACIG1057_RS07960) and unknown gene.
- 2-Oxobutanoate + CoA -> Formate + Propanoyl-CoA in the cytosol. 2-Oxobutanoate formate lyase (EC 2.3.1.54), encoded by SACIG1057_RS08175.
- phosphate + Propanoyl-CoA -> CoA + Propanoyl phosphate in the cytosol. Phosphate acetyltransferase (EC 2.3.1.8), encoded by SACIG1057_RS09935.
- ADP + Propanoyl phosphate <-> ATP + Propionate in the cytosol. Propionate kinase (EC 2.7.2.1), encoded by SACIG1057_RS17030.
- ATP + CoA + Propionate -> ADP + phosphate + Propanoyl-CoA in the cytosol. Acetate Coenzyme A Ligase (ADP-Forming) (EC 6.2.1.13), encoded by unknown gene and SACIG1057_RS17145.

Genes: SACIG1057_RS08215, SACIG1057_RS09870, SACIG1057_RS07960, SACIG1057_RS17145, SACIG1057_RS08175, SACIG1057_RS17030, SACIG1057_RS09935

Subsystem: Propanoate metabolism